One subsystem of 1229492.3 (emmamglass/PATHGENN), a genome-scale metabolic model of Staphylococcus aureus 08BA02176: 17 reactions and 23 genes.
The model file names no subsystems; reactions are grouped by the subsystem or pathway that their identifiers have in BiGG, VMH, KEGG or MetaCyc, so a group may be only a fragment of its pathway.
Identifiers like lec:LGMK_02530 are KEGG genes, often of other species, which seem to stand in for this genome's matching genes.

1. ASNN, EC 3.5.1.1, 3.5.1.38
   L-Asparagine + H2O => NH3 + L-Aspartate  (cytosol)
   Genes: lec:LGMK_02530 or sug:SAPIG1477

2. 2-oxoglutarate-glutamate aminotransferase, EC 2.6.1.1
   L-Aspartate + 2-Oxoglutarate <=> Oxaloacetate + L-Glutamate  (cytosol)
   Genes: tphg:FUT81_09625

3. Gaba Transaminase, EC 2.6.1.19
   GABA + 2-Oxoglutarate <=> 4-Oxobutanoate + L-Glutamate  (cytosol)
   Genes: sud:ST398NM01_2652

4. (S)-1-Pyrroline-5-Carboxylate:Nadp+ Oxidoreductase, EC 1.5.1.12
   2 H2O + NADP + 1-Pyrroline-5-carboxylate <=> NADPH + L-Glutamate + H+  (cytosol)
   Genes: sud:ST398NM01_2605 or let:O77CONTIG1_03057

5. 1-Pyrroline-5-Carboxylate Dehydrogenase, EC 1.5.1.12
   2 H2O + NAD + 1-Pyrroline-5-carboxylate <=> NADH + L-Glutamate + H+  (cytosol)
   Genes: sud:ST398NM01_2605 or let:O77CONTIG1_03057

6. Glucosamine--Fructose-6-Phosphate Aminotransferase (Isomerizing), EC 2.6.1.16
   L-Glutamine + D-fructose-6-phosphate <=> L-Glutamate + D-Glucosamine phosphate  (cytosol)
   Genes: sud:ST398NM01_2209

7. GOGAT, EC 1.4.1.13
   NADP + 2 L-Glutamate <=> NADPH + 2-Oxoglutarate + L-Glutamine + H+  (cytosol)
   Genes: sug:SAPIG0537 or sau:SA0431

8. Glutamate Dehydrogenase 2, EC 1.4.1.3, 1.4.1.4
   H2O + NADP + L-Glutamate <=> NADPH + NH3 + 2-Oxoglutarate + H+  (cytosol)
   Genes: sug:SAPIG0537 or sau:SA0431

9. 2-Oxoglutaramate amidohydrolase, EC 3.5.1.-, 3.5.1.111, 3.5.1.3
   2-Oxoglutaramate + H2O <=> NH3 + 2-Oxoglutarate  (cytosol)
   Genes: sud:ST398NM01_2071

10. L-Glutamate:NAD+ oxidoreductase (deaminating), EC 1.4.1.2, 1.4.1.3, 1.4.1.4
   H2O + NAD + L-Glutamate <=> NADH + NH3 + 2-Oxoglutarate + H+  (cytosol)
   Genes: sau:SA0819

11. GLUN, EC 3.5.1.2, 3.5.1.38, 6.3.5.4
   H2O + L-Glutamine => NH3 + L-Glutamate  (cytosol)
   Genes: sug:SAPIG1199 or haxi:HAALTHF_04080n or aarg:Aargi30884_09510 or sud:ST398NM01_1200

12. Glutamate-Ammonia Ligase, EC 6.3.1.2
   ATP + NH3 + L-Glutamate => ADP + Phosphate + L-Glutamine + H+  (cytosol)
   Genes: sam:MW1192

13. 2-Oxosuccinamate amidohydrolase, EC 3.5.1.-, 3.5.1.3
   2-Oxosuccinamate + H2O <=> NH3 + Oxaloacetate  (cytosol)
   Genes: sud:ST398NM01_2071

14. ARGSS, EC 6.3.4.5
   Citrulline + ATP + L-Aspartate => PPi + AMP + 2 H+ + L-Argininosuccinate  (cytosol)
   Genes: sug:SAPIG0944

15. 2-(Nomega-L-arginino)succinate arginine-lyase (fumarate-forming), EC 4.3.2.1
   L-Argininosuccinate <=> L-Arginine + Fumarate  (cytosol)
   Genes: sug:SAPIG0943 or cbol:CGC65_22565

16. L-Alanine:NAD+ oxidoreductase (deaminating), EC 1.4.1.1
   H2O + NAD + L-Alanine <=> NADH + NH3 + Pyruvate + H+  (cytosol)
   Genes: sug:SAPIG1438 or ave:Arcve_0937 or sug:SAPIG1762

17. Alanine--Glyoxylate Aminotransferase, EC 2.6.1.44
   L-Alanine + Glyoxalate <=> Pyruvate + Glycine  (cytosol)
   Genes: zdf:AN401_02935

Subsystem: Alanine, aspartate and glutamate metabolism